One subsystem of C_difficile_630 (cumbof/muODE), a genome-scale metabolic model of an organism or community that the file does not name: 4 reactions and 5 genes.

reaction | equation | compartment | EC | gene rule | PMID
ATP:L-aspartate 4-phosphotransferase | ATP + L-Aspartate <=> ADP + 4-Phospho-L-aspartate | cytosol | 2.7.2.4 | NC_009089_1_1360 or NC_009089_1_2132 | -
L-Aspartate-4-semialdehyde:NADP+ oxidoreductase (phosphorylating) | Phosphate + NADP + L-Aspartate4-semialdehyde <=> H+ + NADPH + 4-Phospho-L-aspartate | cytosol | 1.2.1.11 | NC_009089_1_3345 | -
L-Homoserine:NAD+ oxidoreductase | H+ + NADH + L-Aspartate4-semialdehyde => NAD + L-Homoserine | cytosol | 1.1.1.3 | NC_009089_1_1197 or NC_009089_1_1627 | -
L-Homoserine:NADP+ oxidoreductase | H+ + NADPH + L-Aspartate4-semialdehyde => NADP + L-Homoserine | cytosol | 1.1.1.3 | NC_009089_1_1197 or NC_009089_1_1627 | -

Subsystem: L-homoserine biosynthesis